# Cardiolipin Biosynthesis CL(i-15:0/a-17:0/i-24:0/25:0) (SMP0422592)

Organism: Mus musculus
Category: Metabolite Pathway / Metabolic

## Summary
Cardiolipin (CL) is an important component of the inner mitochondrial membrane where it constitutes about 20% of the total lipid composition. It is essential for the optimal function of numerous enzymes that are involved in mitochondrial energy metabolism (Wikipedia). Cardiolipin biosynthesis occurs mainly in the mitochondria, but there also exists an alternative synthesis route for CDP-diacylglycerol that takes place in the endoplasmic reticulum. This second route may supplement this pathway. All membrane-localized enzymes are coloured dark green in the image. First, dihydroxyacetone phosphate (or glycerone phosphate) from glycolysis is used by the cytosolic enzyme glycerol-3-phosphate dehydrogenase [NAD(+)] to synthesize sn-glycerol 3-phosphate. Second, the mitochondrial outer membrane enzyme glycerol-3-phosphate acyltransferase esterifies an acyl-group to the sn-1 position of sn-glycerol 3-phosphate to form 1-acyl-sn-glycerol 3-phosphate (lysophosphatidic acid or LPA). Third, the enzyme 1-acyl-sn-glycerol-3-phosphate acyltransferase converts LPA into phosphatidic acid (PA or 1,2-diacyl-sn-glycerol 3-phosphate) by esterifying an acyl-group to the sn-2 position of the glycerol backbone. PA is then transferred to the inner mitochondrial membrane to continue cardiolipin synthesis. Fourth, magnesium-dependent phosphatidate cytidylyltransferase catalyzes the conversion of PA into CDP-diacylglycerol. Fifth, CDP-diacylglycerol--glycerol-3-phosphate 3-phosphatidyltransferase synthesizes phosphatidylglycerophosphate (PGP). Sixth, phosphatidylglycerophosphatase and protein-tyrosine phosphatase dephosphorylates PGP to form phosphatidylglycerol (PG). Last, cardiolipin synthase catalyzes the synthesis of cardiolipin by transferring a phosphatidyl group from a second CDP-diacylglycerol to PG. It requires a divalent metal cation cofactor.

## References
PMID 3027100, PMID 3755721, PMID 3015943, PMID 1721057, PMID 16682971, PMID 16141072